# Biosynthesis of cofactors - Kitasatospora camelliae
KEGG pathway kcm01240
Organism: Kitasatospora camelliae (Prokaryotes > Bacteria > Actinomycetota > Kitasatospora)
Projected from a reference pathway through KEGG orthologs, so not all of it need apply to this organism.
Only part of this genome's gene assignments is listed here.
Class: Pathway map

[Heme biosynthesis, plants and bacteria, glutamate => heme (module M00121, complete in this genome)]
1. L-Glutamate => L-Glutamyl-tRNA(Glu). tRNA(Glu) + L-Glutamate + ATP <=> L-Glutamyl-tRNA(Glu) + Diphosphate + AMP (R05578, EC 6.1.1.17). Catalysed by glutamyl-tRNA synthetase: gltX (ABWK59_22625).
2. L-Glutamyl-tRNA(Glu) => (S)-4-Amino-5-oxopentanoate. Reaction R04109.
3. (S)-4-Amino-5-oxopentanoate => 5-Aminolevulinate. Reaction R02272.
4. 5-Aminolevulinate => Porphobilinogen. 2 5-Aminolevulinate <=> Porphobilinogen + 2 H2O (R00036, EC 4.2.1.24). Catalysed by porphobilinogen synthase: hemB (ABWK59_15455).
5. Porphobilinogen => Hydroxymethylbilane. 4 Porphobilinogen + H2O <=> Hydroxymethylbilane + 4 Ammonia (R00084, EC 2.5.1.61). Catalysed by hydroxymethylbilane synthase: hemC (ABWK59_15465), hemC (ABWK59_24955).
6. Hydroxymethylbilane => Uroporphyrinogen III. Reaction R03165.
7. Uroporphyrinogen III => Coproporphyrinogen III. Uroporphyrinogen III <=> Coproporphyrinogen III + 4 CO2 (R03197, EC 4.1.1.37). Catalysed by uroporphyrinogen decarboxylase: hemE (ABWK59_24085).
8. Coproporphyrinogen III => Protoporphyrinogen IX. Reaction R03220 or R06895.
9. Protoporphyrinogen IX => Protoporphyrin. Protoporphyrinogen IX + 3 Oxygen <=> Protoporphyrin + 3 Hydrogen peroxide (R03222, EC 1.3.3.4). Catalysed by protoporphyrinogen/coproporphyrinogen III oxidase: hemG (ABWK59_24105).
10. Protoporphyrin => Heme. Reaction R00310.

[Pantothenate biosynthesis, valine/L-aspartate => pantothenate (module M00119, complete in this genome)]
1. L-Valine <=> 3-Methyl-2-oxobutanoic acid. L-Valine + 2-Oxoglutarate <=> 3-Methyl-2-oxobutanoic acid + L-Glutamate (R01214, EC 2.6.1.42). Catalysed by branched-chain amino acid aminotransferase: ABWK59_28465.
2. 3-Methyl-2-oxobutanoic acid => 2-Dehydropantoate. 5,10-Methylenetetrahydrofolate + 3-Methyl-2-oxobutanoic acid + H2O <=> Tetrahydrofolate + 2-Dehydropantoate (R01226, EC 2.1.2.11). Catalysed by 3-methyl-2-oxobutanoate hydroxymethyltransferase: panB (ABWK59_10655).
3. 2-Dehydropantoate => (R)-Pantoate. Reaction R02472.
4. New starting compound: L-Aspartate => beta-Alanine. L-Aspartate <=> beta-Alanine + CO2 (R00489, EC 4.1.1.11). Catalysed by aspartate 1-decarboxylase: panD (ABWK59_15655).
5. (R)-Pantoate + beta-Alanine => Pantothenate. ATP + (R)-Pantoate + beta-Alanine <=> AMP + Diphosphate + Pantothenate (R02473, EC 6.3.2.1). Catalysed by pantoate--beta-alanine ligase: panC (ABWK59_15650).

[Lipoic acid biosynthesis, plants and bacteria, octanoyl-ACP => dihydrolipoyl-E2/H (module M00881, complete in this genome)]
1. Octanoyl-[acp] => [Lipoyl-carrier protein E2]-N6-octanoyl-L-lysine. Octanoyl-[acp] + Lipoyl-carrier protein E2 <=> [Lipoyl-carrier protein E2]-N6-octanoyl-L-lysine + Acyl-carrier protein (R12427, EC 2.3.1.181). Catalysed by lipoyl(octanoyl) transferase: lipB (ABWK59_10330).
2. [Lipoyl-carrier protein E2]-N6-octanoyl-L-lysine => Enzyme N6-(dihydrolipoyl)lysine. [Lipoyl-carrier protein E2]-N6-octanoyl-L-lysine + [Fe-S] cluster scaffold protein carrying a [4Fe-4S]2+ cluster + 2 S-Adenosyl-L-methionine + 2 Reduced [2Fe-2S] ferredoxin + 8 H+ <=> Enzyme N6-(dihydrolipoyl)lysine + [Fe-S] cluster scaffold protein + 2 Hydrogen sulfide + 4 Fe2+ + 2 L-Methionine + 2 5'-Deoxyadenosine + 2 Oxidized [2Fe-2S] ferredoxin (R12423, EC 2.8.1.8). Catalysed by lipoyl synthase: lipA (ABWK59_10335).
3. From the substrate of step 1: Octanoyl-[acp] => [Glycine cleavage system H]-N6-octanoyl-L-lysine. Octanoyl-[acp] + Glycine cleavage system H <=> [Glycine cleavage system H]-N6-octanoyl-L-lysine + Acyl-carrier protein (R12428, EC 2.3.1.181). Catalysed by lipoyl(octanoyl) transferase: lipB.
4. [Glycine cleavage system H]-N6-octanoyl-L-lysine => Dihydrolipoylprotein. [Glycine cleavage system H]-N6-octanoyl-L-lysine + [Fe-S] cluster scaffold protein carrying a [4Fe-4S]2+ cluster + 2 S-Adenosyl-L-methionine + 2 Reduced [2Fe-2S] ferredoxin + 8 H+ <=> Dihydrolipoylprotein + [Fe-S] cluster scaffold protein + 2 Hydrogen sulfide + 4 Fe2+ + 2 L-Methionine + 2 5'-Deoxyadenosine + 2 Oxidized [2Fe-2S] ferredoxin (R12424, EC 2.8.1.8). Catalysed by lipoyl synthase: lipA.

[Coenzyme A biosynthesis, pantothenate => CoA (module M00120, complete in this genome)]
1. Pantothenate => D-4'-Phosphopantothenate. ATP + Pantothenate <=> ADP + D-4'-Phosphopantothenate (R03018, EC 2.7.1.33). Catalysed by type I pantothenate kinase: coaA (ABWK59_14550).
2. D-4'-Phosphopantothenate => (R)-4'-Phosphopantothenoyl-L-cysteine. Reaction R04230 or R04231.
3. (R)-4'-Phosphopantothenoyl-L-cysteine => Pantetheine 4'-phosphate. Reaction R03269.
4. Pantetheine 4'-phosphate => Dephospho-CoA. ATP + Pantetheine 4'-phosphate <=> Diphosphate + Dephospho-CoA (R03035, EC 2.7.7.3). Catalysed by pantetheine-phosphate adenylyltransferase: coaD (ABWK59_22770).
5. Dephospho-CoA => CoA. ATP + Dephospho-CoA <=> ADP + CoA (R00130, EC 2.7.1.24). Catalysed by dephospho-CoA kinase: coaE (ABWK59_09310).

[Adenine ribonucleotide biosynthesis, IMP => ADP,ATP (module M00049, complete in this genome)]
1. IMP => N6-(1,2-Dicarboxyethyl)-AMP. Reaction R01135.
2. N6-(1,2-Dicarboxyethyl)-AMP => AMP. N6-(1,2-Dicarboxyethyl)-AMP <=> Fumarate + AMP (R01083, EC 4.3.2.2). Catalysed by adenylosuccinate lyase: purB (ABWK59_07180).
3. AMP => ADP. Reaction R00127 or R00333.
4. ADP => ATP. ATP + NDP <=> ADP + Nucleoside triphosphate (R00331, EC 2.7.4.6). Catalysed by nucleoside-diphosphate kinase: ndk (ABWK59_12005).

[Siroheme biosynthesis, glutamyl-tRNA => siroheme (module M00846, partly present)]
1. L-Glutamyl-tRNA(Glu) => (S)-4-Amino-5-oxopentanoate. Reaction R04109.
2. (S)-4-Amino-5-oxopentanoate => 5-Aminolevulinate. Reaction R02272.
3. 5-Aminolevulinate => Porphobilinogen. Reaction R00036 (hemB), as in step 4 of module M00121.
4. Porphobilinogen => Hydroxymethylbilane. Reaction R00084 (hemC), as in step 5 of module M00121.
5. Hydroxymethylbilane => Uroporphyrinogen III. Reaction R03165.
6. Uroporphyrinogen III => Precorrin 2. 2 S-Adenosyl-L-methionine + Uroporphyrinogen III <=> 2 S-Adenosyl-L-homocysteine + Precorrin 2 (R03194, EC 2.1.1.107). Catalysed by uroporphyrin-III C-methyltransferase / precorrin-2 dehydrogenase / sirohydrochlorin ferrochelatase: cobA (ABWK59_28415).
7. Precorrin 2 => Sirohydrochlorin. Precorrin 2 + NAD+ <=> Sirohydrochlorin + NADH + H+ (R03947, EC 1.3.1.76). Catalysed by uroporphyrin-III C-methyltransferase / precorrin-2 dehydrogenase / sirohydrochlorin ferrochelatase: cobA.
8. Sirohydrochlorin => Siroheme. Siroheme + 2 H+ <=> Fe2+ + Sirohydrochlorin (R02864, EC 4.99.1.4). Catalysed by uroporphyrin-III C-methyltransferase / precorrin-2 dehydrogenase / sirohydrochlorin ferrochelatase: cobA.

[Heme biosynthesis, bacteria, glutamyl-tRNA => coproporphyrin III => heme (module M00926, partly present)]
1. L-Glutamyl-tRNA(Glu) => (S)-4-Amino-5-oxopentanoate. Reaction R04109.
2. (S)-4-Amino-5-oxopentanoate => 5-Aminolevulinate. Reaction R02272.
3. 5-Aminolevulinate => Porphobilinogen. Reaction R00036 (hemB), as in step 4 of module M00121.
4. Porphobilinogen => Hydroxymethylbilane. Reaction R00084 (hemC), as in step 5 of module M00121.
5. Hydroxymethylbilane => Uroporphyrinogen III. Reaction R03165.
6. Uroporphyrinogen III => Coproporphyrinogen III. Reaction R03197 (hemE), as in step 7 of module M00121.
7. Coproporphyrinogen III => Coproporphyrin III. Coproporphyrinogen III + 3 Oxygen <=> Coproporphyrin III + 3 Hydrogen peroxide (R04178, EC 1.3.3.15). Catalysed by protoporphyrinogen/coproporphyrinogen III oxidase: hemG.
8. Coproporphyrin III => Fe-coproporphyrin III. Reaction R11329.
9. Fe-coproporphyrin III => Heme. Fe-coproporphyrin III + 2 Hydrogen peroxide <=> Heme + 2 CO2 + 4 H2O (R11522, EC 1.3.98.5). Catalysed by hydrogen peroxide-dependent heme synthase: hemQ (ABWK59_24110).

[Pyrimidine ribonucleotide biosynthesis, UMP => UDP/UTP,CDP/CTP (module M00052, partly present)]
1. UMP <=> UDP. ATP + UMP <=> ADP + UDP (R00158, EC 2.7.4.22). Catalysed by uridylate kinase: pyrH (ABWK59_22980).
2. UDP <=> UTP. ATP + UDP <=> ADP + UTP (R00156, EC 2.7.4.6). Catalysed by nucleoside-diphosphate kinase: ndk.
3. UTP => CTP. Reaction R00571 or R00573.
4. CTP <=> CDP. ATP + CDP <=> ADP + CTP (R00570, EC 2.7.4.6). Catalysed by nucleoside-diphosphate kinase: ndk.

[NAD biosynthesis, aspartate => quinolinate => NAD (module M00115, partly present)]
1. L-Aspartate => Iminoaspartate. Reaction R00481 or R07410 or R07407.
2. Iminoaspartate => Quinolinate. Quinolinate + 2 H2O + Orthophosphate <=> Iminoaspartate + Glycerone phosphate (R04292, EC 2.5.1.72). Catalysed by quinolinate synthase: nadA (ABWK59_10205).
3. Quinolinate => Nicotinate D-ribonucleotide. Nicotinate D-ribonucleotide + Diphosphate + CO2 <=> Quinolinate + 5-Phospho-alpha-D-ribose 1-diphosphate (R03348, EC 2.4.2.19). Catalysed by nicotinate-nucleotide pyrophosphorylase (carboxylating): nadC (ABWK59_15665).
4. Nicotinate D-ribonucleotide => Deamino-NAD+. ATP + Nicotinate D-ribonucleotide <=> Diphosphate + Deamino-NAD+ (R03005, EC 2.7.7.18). Catalysed by nicotinate-nucleotide adenylyltransferase: nadD (ABWK59_11885).
5. Deamino-NAD+ => NAD+. Reaction R00189 or R00257.

[Menaquinone biosynthesis, modified futalosine pathway (module M00931, partly present)]
1. Chorismate => 3-[(1-Carboxyvinyl)oxy]benzoate. Chorismate <=> 3-[(1-Carboxyvinyl)oxy]benzoate + H2O (R10666, EC 4.2.1.151). Catalysed by chorismate dehydratase: ABWK59_19795.
2. 3-[(1-Carboxyvinyl)oxy]benzoate => 6-Amino-6-deoxyfutalosine. S-Adenosyl-L-methionine + 3-[(1-Carboxyvinyl)oxy]benzoate + H2O <=> 6-Amino-6-deoxyfutalosine + L-Methionine + HCO3- (R10667, EC 2.5.1.120). Catalysed by aminodeoxyfutalosine synthase: mqnE (ABWK59_15250).
3. 6-Amino-6-deoxyfutalosine => Dehypoxanthine futalosine. Reaction R10668.
4. Dehypoxanthine futalosine => Cyclic dehypoxanthine futalosine. Dehypoxanthine futalosine + S-Adenosyl-L-methionine <=> Cyclic dehypoxanthine futalosine + 5'-Deoxyadenosine + L-Methionine (R08588, EC 1.21.98.1). Catalysed by cyclic dehypoxanthinyl futalosine synthase: mqnC (ABWK59_19800).
5. Cyclic dehypoxanthine futalosine => 1,4-Dihydroxy-6-naphthoate. Reaction R08589.

[Thiamine biosynthesis, archaea, AIR (+ NAD+) => TMP/TPP (module M00896, partly present)]
1. Glycine + NAD+ => ADP-5-ethyl-4-methylthiazole-2-carboxylate. Reaction R12026.
2. ADP-5-ethyl-4-methylthiazole-2-carboxylate => 2-(2-Carboxy-4-methylthiazol-5-yl)ethyl phosphate. Reaction R10711.
3. New starting compound: Aminoimidazole ribotide => 4-Amino-2-methyl-5-(phosphooxymethyl)pyrimidine. Aminoimidazole ribotide + S-Adenosyl-L-methionine <=> 4-Amino-2-methyl-5-(phosphooxymethyl)pyrimidine + 5'-Deoxyadenosine + L-Methionine + Formate + CO (R03472, EC 4.1.99.17). Catalysed by phosphomethylpyrimidine synthase: thiC (ABWK59_18175).
4. 4-Amino-2-methyl-5-(phosphooxymethyl)pyrimidine => 4-Amino-5-hydroxymethyl-2-methylpyrimidine diphosphate. ATP + 4-Amino-2-methyl-5-(phosphooxymethyl)pyrimidine <=> ADP + 4-Amino-5-hydroxymethyl-2-methylpyrimidine diphosphate (R04509, EC 2.7.4.7). Catalysed by hydroxymethylpyrimidine/phosphomethylpyrimidine kinase: thiD (ABWK59_22740).
5. 4-Amino-5-hydroxymethyl-2-methylpyrimidine diphosphate + 2-(2-Carboxy-4-methylthiazol-5-yl)ethyl phosphate => Thiamin monophosphate. 4-Amino-5-hydroxymethyl-2-methylpyrimidine diphosphate + 2-(2-Carboxy-4-methylthiazol-5-yl)ethyl phosphate <=> Thiamin monophosphate + Diphosphate + CO2 (R10712, EC 2.5.1.3). Catalysed by thiamine-phosphate pyrophosphorylase: thiE (ABWK59_09915).
6. Thiamin monophosphate => Thiamin diphosphate. Reaction R00617.

[Further reactions]
* Cobalt-sirohydrochlorin => Cobalt-factor III. Cobalt-sirohydrochlorin + S-Adenosyl-L-methionine <=> Cobalt-factor III + S-Adenosyl-L-homocysteine (R05808, EC 2.1.1.151). Catalysed by precorrin-2 C20-methyltransferase / precorrin-3B C17-methyltransferase: ABWK59_27590.
* Cobalt-precorrin 4 => Cobalt-precorrin 5A. Cobalt-precorrin 4 + S-Adenosyl-L-methionine <=> Cobalt-precorrin 5A + S-Adenosyl-L-homocysteine (R05810, EC 2.1.1.271). Catalysed by precorrin-4/cobalt-precorrin-4 C11-methyltransferase: cobM (ABWK59_27660).
* Cobalt-dihydro-precorrin 6 => Cobalt-precorrin 7. Cobalt-dihydro-precorrin 6 + S-Adenosyl-L-methionine <=> Cobalt-precorrin 7 + S-Adenosyl-L-homocysteine + CO2 (R07774, EC 2.1.1.196). Catalysed by precorrin-6B C5,15-methyltransferase / cobalt-precorrin-6B C5,C15-methyltransferase: cbiE (ABWK59_27665), cbiE (ABWK59_28405).
* Cobalt-precorrin 7 => Cobalt-precorrin 8. Cobalt-precorrin 7 + S-Adenosyl-L-methionine <=> Cobalt-precorrin 8 + S-Adenosyl-L-homocysteine (R07775, EC 2.1.1.289). Catalysed by precorrin-6B C5,15-methyltransferase / cobalt-precorrin-6B C5,C15-methyltransferase: cbiE.
* Precorrin 2 => Precorrin 3A. S-Adenosyl-L-methionine + Precorrin 2 <=> S-Adenosyl-L-homocysteine + Precorrin 3A + H+ (R03948, EC 2.1.1.130). Catalysed by precorrin-2 C20-methyltransferase / precorrin-3B C17-methyltransferase: ABWK59_27590.
* Precorrin 3B => Precorrin 4. S-Adenosyl-L-methionine + Precorrin 3B <=> S-Adenosyl-L-homocysteine + Precorrin 4 (R05180, EC 2.1.1.131). Catalysed by precorrin-2 C20-methyltransferase / precorrin-3B C17-methyltransferase: ABWK59_27590.
* Precorrin 4 => Precorrin 5. S-Adenosyl-L-methionine + Precorrin 4 <=> S-Adenosyl-L-homocysteine + Precorrin 5 (R05181, EC 2.1.1.133). Catalysed by precorrin-4/cobalt-precorrin-4 C11-methyltransferase: cobM.
* Precorrin 6Y => Precorrin 8X. 2 S-Adenosyl-L-methionine + Precorrin 6Y <=> 2 S-Adenosyl-L-homocysteine + Precorrin 8X + CO2 (R05149, EC 2.1.1.132). Catalysed by precorrin-6B C5,15-methyltransferase / cobalt-precorrin-6B C5,C15-methyltransferase: cbiE.
* Hydrogenobyrinate a,c diamide => Cob(II)yrinate a,c diamide. Hydrogenobyrinate a,c diamide + Cobalt ion + ATP + H2O <=> Cob(II)yrinate a,c diamide + Orthophosphate + ADP + H+ (R05227, EC 6.6.1.2). Catalysed by cobaltochelatase CobN: cobN (ABWK59_27575).
* 3-Ketoglutaryl-[acp] methyl ester => 3-Hydroxyglutaryl-[acp] methyl ester. 3-Ketoglutaryl-[acp] methyl ester + NADPH + H+ <=> 3-Hydroxyglutaryl-[acp] methyl ester + NADP+ (R10116, EC 1.1.1.100). Catalysed by 3-oxoacyl-[acyl-carrier protein] reductase: fabG (ABWK59_24900).
* 3-Ketopimeloyl-[acp] methyl ester => 3-Hydroxypimeloyl-[acp] methyl ester. 3-Ketopimeloyl-[acp] methyl ester + NADPH + H+ <=> 3-Hydroxypimeloyl-[acp] methyl ester + NADP+ (R10120, EC 1.1.1.100). Catalysed by 3-oxoacyl-[acyl-carrier protein] reductase: fabG.
* GTP => 2,5-Diamino-6-(5-phospho-D-ribosylamino)pyrimidin-4(3H)-one. GTP + 4 H2O <=> Formate + 2,5-Diamino-6-(5-phospho-D-ribosylamino)pyrimidin-4(3H)-one + 2 Orthophosphate (R00425, EC 3.5.4.25). Catalysed by GTP cyclohydrolase II: ribA (ABWK59_27560); 3,4-dihydroxy 2-butanone 4-phosphate synthase / GTP cyclohydrolase II: ABWK59_29175.
* D-Ribulose 5-phosphate => L-3,4-Dihydroxybutan-2-one 4-phosphate. D-Ribulose 5-phosphate <=> L-3,4-Dihydroxybutan-2-one 4-phosphate + Formate (R07281, EC 4.1.99.12). Catalysed by 3,4-dihydroxy 2-butanone 4-phosphate synthase: ribB (ABWK59_19600); 3,4-dihydroxy 2-butanone 4-phosphate synthase / GTP cyclohydrolase II: ABWK59_29175.
* 5-Amino-6-(1-D-ribitylamino)uracil + L-3,4-Dihydroxybutan-2-one 4-phosphate => 6,7-Dimethyl-8-(D-ribityl)lumazine. 5-Amino-6-(1-D-ribitylamino)uracil + L-3,4-Dihydroxybutan-2-one 4-phosphate <=> 6,7-Dimethyl-8-(D-ribityl)lumazine + 2 H2O + Orthophosphate (R04457, EC 2.5.1.78). Catalysed by 6,7-dimethyl-8-ribityllumazine synthase: ribH (ABWK59_29180).
* 4-Hydroxybenzoate + all-trans-Polyprenyl diphosphate => 4-Hydroxy-3-polyprenylbenzoate. all-trans-Polyprenyl diphosphate + 4-Hydroxybenzoate <=> 4-Hydroxy-3-polyprenylbenzoate + Diphosphate (R05000, EC 2.5.1.39). Catalysed by 4-hydroxybenzoate polyprenyltransferase: mqnP (ABWK59_15285).
* Cob(II)yrinate a,c diamide => Adenosyl cobyrinate a,c diamide. 2 ATP + 2 Cob(II)yrinate a,c diamide + [Reduced NADPH---hemoprotein reductase] <=> 2 Triphosphate + 2 Adenosyl cobyrinate a,c diamide + [Oxidized NADPH---hemoprotein reductase] (R12184, EC 2.5.1.17). Catalysed by cob(I)alamin adenosyltransferase: cobO (ABWK59_24600).
* Adenosyl cobyrinate hexaamide => Adenosyl cobinamide. ATP + Adenosyl cobyrinate hexaamide + (R)-1-Aminopropan-2-ol <=> ADP + Orthophosphate + Adenosyl cobinamide (R07302, EC 6.3.1.10). Catalysed by adenosylcobinamide-phosphate synthase: ABWK59_24615.
* Adenosyl cobyrinate hexaamide => Adenosyl cobinamide phosphate. Adenosyl cobyrinate hexaamide + D-1-Aminopropan-2-ol O-phosphate + ATP <=> Adenosyl cobinamide phosphate + ADP + Orthophosphate (R06529, EC 6.3.1.10). Catalysed by adenosylcobinamide-phosphate synthase: ABWK59_24615.
* 3-Hydroxy-L-kynurenine => 3-Hydroxyanthranilate. 3-Hydroxy-L-kynurenine + H2O <=> 3-Hydroxyanthranilate + L-Alanine (R02668, EC 3.7.1.3). Catalysed by kynureninase: kynU (ABWK59_11080).
* Glycine => Iminoglycine. Glycine + Oxygen <=> Iminoglycine + Hydrogen peroxide (R07463, EC 1.4.3.19). Catalysed by glycine oxidase: thiO (ABWK59_09930).
* D-Fructose 6-phosphate => D-Mannose 6-phosphate. D-Mannose 6-phosphate <=> D-Fructose 6-phosphate (R00772, EC 5.3.1.8). Catalysed by mannose-6-phosphate isomerase: manA (ABWK59_17645), manA (ABWK59_33670).
* 7,8-Dihydroneopterin => 6-(Hydroxymethyl)-7,8-dihydropterin. 7,8-Dihydroneopterin <=> Glycolaldehyde + 6-(Hydroxymethyl)-7,8-dihydropterin (R03504, EC 4.1.2.25). Catalysed by 7,8-dihydroneopterin aldolase/epimerase/oxygenase: folB (ABWK59_19315).
* 6-(Hydroxymethyl)-7,8-dihydropterin => Dihydropteroate. 6-(Hydroxymethyl)-7,8-dihydropterin + 4-Aminobenzoate <=> Dihydropteroate + H2O (R03066, EC 2.5.1.15). Catalysed by dihydropteroate synthase: folP (ABWK59_19305).
* 6-Hydroxymethyl-7,8-dihydropterin diphosphate => Dihydropteroate. 6-Hydroxymethyl-7,8-dihydropterin diphosphate + 4-Aminobenzoate <=> Diphosphate + Dihydropteroate (R03067, EC 2.5.1.15). Catalysed by dihydropteroate synthase: folP.
* D-Glucose 1-phosphate => UDP-glucose. UTP + D-Glucose 1-phosphate <=> Diphosphate + UDP-glucose (R00289, EC 2.7.7.9). Catalysed by UTP--glucose-1-phosphate uridylyltransferase: galU (ABWK59_20210).
* 2-Oxo-3-hydroxy-4-phosphobutanoate <=> O-Phospho-4-hydroxy-L-threonine. O-Phospho-4-hydroxy-L-threonine + 2-Oxoglutarate <=> 2-Oxo-3-hydroxy-4-phosphobutanoate + L-Glutamate (R05085, EC 2.6.1.52). Catalysed by phosphoserine aminotransferase: serC (ABWK59_19645).
* L-Glutamine => Carbamoyl phosphate. 2 ATP + L-Glutamine + HCO3- + H2O <=> 2 ADP + Orthophosphate + L-Glutamate + Carbamoyl phosphate (R00575, EC 6.3.5.5). Catalysed by carbamoyl-phosphate synthase large subunit: carB (ABWK59_28850); carbamoyl-phosphate synthase small subunit: carA (ABWK59_28845).
* Orotate + 5-Phospho-alpha-D-ribose 1-diphosphate => Orotidine 5'-phosphate. Orotidine 5'-phosphate + Diphosphate <=> Orotate + 5-Phospho-alpha-D-ribose 1-diphosphate (R01870, EC 2.4.2.10). Catalysed by orotate phosphoribosyltransferase: pyrE (ABWK59_17395).
* Orotidine 5'-phosphate => UMP. Orotidine 5'-phosphate <=> UMP + CO2 (R00965, EC 4.1.1.23). Catalysed by orotidine-5'-phosphate decarboxylase: pyrF (ABWK59_28860).
* (2S)-2-Phospholactate => (2S)-Lactyl-2-diphospho-5'-guanosine. (2S)-2-Phospholactate + GTP <=> (2S)-Lactyl-2-diphospho-5'-guanosine + Diphosphate (R09397, EC 2.7.7.68). Catalysed by 2-phospho-L-lactate/phosphoenolpyruvate guanylyltransferase: cofC (ABWK59_22700).
* (2S)-Lactyl-2-diphospho-5'-guanosine + 7,8-Didemethyl-8-hydroxy-5-deazariboflavin => Coenzyme F420-0. 7,8-Didemethyl-8-hydroxy-5-deazariboflavin + (2S)-Lactyl-2-diphospho-5'-guanosine <=> Coenzyme F420-0 + GMP (R09398, EC 2.7.8.28). Catalysed by LPPG:FO 2-phospho-L-lactate transferase: cofD (ABWK59_13665).
* 7,8-Diaminononanoate => Dethiobiotin. ATP + 7,8-Diaminononanoate + CO2 <=> ADP + Orthophosphate + Dethiobiotin (R03182, EC 6.3.3.3). Catalysed by dethiobiotin synthetase: bioD (ABWK59_29765).
* Dethiobiotin => Biotin. Dethiobiotin + Sulfur donor + 2 S-Adenosyl-L-methionine + 2 e- + 2 H+ <=> Biotin + 2 L-Methionine + 2 5'-Deoxyadenosine (R01078, EC 2.8.1.6). Catalysed by biotin synthase: bioB (ABWK59_29775).
* GTP => (8S)-3',8-Cyclo-7,8-dihydroguanosine 5'-triphosphate. GTP + S-Adenosyl-L-methionine + Reduced acceptor <=> (8S)-3',8-Cyclo-7,8-dihydroguanosine 5'-triphosphate + 5'-Deoxyadenosine + L-Methionine + Acceptor (R09394, EC 4.1.99.22). Catalysed by GTP 3',8-cyclase: moaA (ABWK59_08965), moaA (ABWK59_24860).
* (8S)-3',8-Cyclo-7,8-dihydroguanosine 5'-triphosphate => Precursor Z. (8S)-3',8-Cyclo-7,8-dihydroguanosine 5'-triphosphate + H2O <=> Precursor Z + Diphosphate (R11372, EC 4.6.1.17). Catalysed by cyclic pyranopterin monophosphate synthase: moaC (ABWK59_20220).
* 8-Amino-7-(carboxyamino)nonanoate => Dethiobiotin. 8-Amino-7-(carboxyamino)nonanoate + ATP <=> Dethiobiotin + ADP + Orthophosphate (R12934, EC 6.3.3.3). Catalysed by dethiobiotin synthetase: bioD.
* Tetrahydrofolate => 5,10-Methylenetetrahydrofolate. 5,10-Methylenetetrahydrofolate + Glycine + H2O <=> Tetrahydrofolate + L-Serine (R00945, EC 2.1.2.1). Catalysed by glycine hydroxymethyltransferase: ABWK59_22035.
* L-Glutamate => gamma-L-Glutamyl-L-cysteine. ATP + L-Glutamate + L-Cysteine <=> ADP + Orthophosphate + gamma-L-Glutamyl-L-cysteine (R00894, EC 6.3.2.2). Catalysed by glutamate---cysteine ligase: egtA (ABWK59_27490).
* D-Ribose 5-phosphate + D-Glyceraldehyde 3-phosphate + L-Glutamine => Pyridoxal phosphate. D-Ribose 5-phosphate + D-Glyceraldehyde 3-phosphate + L-Glutamine <=> Pyridoxal phosphate + L-Glutamate + 3 H2O + Orthophosphate (R10089, EC 4.3.3.6). Catalysed by pyridoxal 5'-phosphate synthase pdxS subunit: pdxS (ABWK59_28560); pyridoxal 5'-phosphate synthase pdxT subunit: pdxT (ABWK59_28565).
* 7,8-Dihydroneopterin 3'-triphosphate => 7,8-Dihydroneopterin. 7,8-Dihydroneopterin 3'-triphosphate + 3 H2O <=> 7,8-Dihydroneopterin + 3 Orthophosphate (R04620, EC 3.1.3.1). Catalysed by alkaline phosphatase D: ABWK59_09700, ABWK59_33095.
* GTP => 7,8-Dihydroneopterin 3'-triphosphate. GTP + H2O <=> 7,8-Dihydroneopterin 3'-triphosphate + Formate (R00424, EC 3.5.4.16). Catalysed by GTP cyclohydrolase IA: folE (ABWK59_19290).
* 4-Methyl-5-(2-phosphooxyethyl)thiazole + 4-Amino-5-hydroxymethyl-2-methylpyrimidine diphosphate => Thiamin monophosphate. 4-Amino-5-hydroxymethyl-2-methylpyrimidine diphosphate + 4-Methyl-5-(2-phosphooxyethyl)thiazole <=> Diphosphate + Thiamin monophosphate (R03223, EC 2.5.1.3). Catalysed by thiamine-phosphate pyrophosphorylase: thiE.
* 4-Amino-5-hydroxymethyl-2-methylpyrimidine => 4-Amino-2-methyl-5-(phosphooxymethyl)pyrimidine. ATP + 4-Amino-5-hydroxymethyl-2-methylpyrimidine <=> ADP + 4-Amino-2-methyl-5-(phosphooxymethyl)pyrimidine (R03471, EC 2.7.1.49). Catalysed by hydroxymethylpyrimidine/phosphomethylpyrimidine kinase: thiD.
* Enzyme N6-(dihydrolipoyl)lysine <=> Enzyme N6-(lipoyl)lysine. Enzyme N6-(dihydrolipoyl)lysine + NAD+ <=> Enzyme N6-(lipoyl)lysine + NADH + H+ (R07618, EC 1.8.1.4). Catalysed by dihydrolipoyl dehydrogenase: lpdA (ABWK59_10265).
* L-Methionine => S-Adenosyl-L-methionine. Orthophosphate + Diphosphate + S-Adenosyl-L-methionine <=> ATP + L-Methionine + H2O (R00177, EC 2.5.1.6). Catalysed by S-adenosylmethionine synthetase: metK (ABWK59_28885).
* Cob(I)alamin => Cobamide coenzyme. ATP + Cob(I)alamin <=> Triphosphate + Cobamide coenzyme (R01492, EC 2.5.1.17). Catalysed by cob(I)alamin adenosyltransferase: cobO.

[Other genes on the map]
* folK (ABWK59_19320): 2-amino-4-hydroxy-6-hydroxymethyldihydropteridine diphosphokinase [K00950; EC 2.7.6.3]

[Modules complete in this genome]
* Adenine ribonucleotide biosynthesis, IMP => ADP,ATP (M00049)
* Pantothenate biosynthesis, valine/L-aspartate => pantothenate (M00119)
* Coenzyme A biosynthesis, pantothenate => CoA (M00120)
* Heme biosynthesis, plants and bacteria, glutamate => heme (M00121)
* Biotin biosynthesis, pimeloyl-ACP/CoA => biotin (M00123)
* Lipoic acid biosynthesis, plants and bacteria, octanoyl-ACP => dihydrolipoyl-E2/H (M00881)
* Pyridoxal phosphate biosynthesis, R5P + glyceraldehyde-3P + glutamine => pyridoxal-P (M00916)
